One subsystem of Leaf371 (apachecolab/GEM-Generation-Pipeline), a genome-scale metabolic model of an organism or community that the file does not name: 1144 reactions and 570 genes (part 1 of 7).

1. 1,2 diacylglycerol transport via flipping (periplasm to cytoplasm, n-C16:0)
   1,2-Diacyl-sn-glycerol (dihexadecanoyl, n-C16:0) [periplasm] → 1,2-Diacyl-sn-glycerol (dihexadecanoyl, n-C16:0) [cytosol]

2. 23cAMP transport via diffusion (extracellular to periplasm)
   2',3'-Cyclic AMP [extracellular space] ⇌ 2',3'-Cyclic AMP [periplasm]

3. 23cCMP transport via diffusion (extracellular to periplasm)
   2',3'-Cyclic CMP [extracellular space] ⇌ 2',3'-Cyclic CMP [periplasm]

4. 23cGMP transport via diffusion (extracellular to periplasm)
   2',3'-Cyclic GMP [extracellular space] ⇌ 2',3'-Cyclic GMP [periplasm]

5. 23cUMP transport via diffusion (extracellular to periplasm)
   2',3'-Cyclic UMP [extracellular space] ⇌ 2',3'-Cyclic UMP [periplasm]

6. 2 5 diketo D gluconate transport via diffusion  extracellular to periplasm
   2,5-diketo-D-gluconate [extracellular space] ⇌ 2,5-diketo-D-gluconate [periplasm]

7. 2 5 diketo D gluconate transport via proton symport  reversible  periplasm
   2,5-diketo-D-gluconate [periplasm] + H+ [periplasm] → 2,5-diketo-D-gluconate [cytosol] + H+ [cytosol]

8. 2,5-diketo-D-gluconate reductase (NADH)
   2,5-diketo-D-gluconate + H+ + NADH → 5-Dehydro-D-gluconate + NAD+  (cytosol)
   Genes: WP_062595886.1

9. 2,5-diketo-D-gluconate reductase (NADPH), EC 1.1.1.215
   2,5-diketo-D-gluconate + H+ + NADPH → 5-Dehydro-D-gluconate + NADP+  (cytosol)
   Genes: WP_062595886.1

10. 2 5 diketo D gluconate reductase
   2,5-diketo-D-gluconate + H+ + NADPH → 2-Dehydro-D-gluconate + NADP+  (cytosol)
   Genes: WP_062594673.1

11. 2-dehydro-D-gluconate reductase (NADH)
   2-Dehydro-D-gluconate + H+ + NADH → D-Gluconate + NAD+  (cytosol)
   Genes: WP_062595886.1

12. 2-Dehydro-L-gulonate reductase to gluconate (NADH)
   2-Dehydro-L-gulonate + H+ + NADH → D-Gluconate + NAD+  (cytosol)
   Genes: WP_062595886.1

13. 2-Dehydro-L-gulonate reductase to gluconate (NADPH)
   2-Dehydro-L-gulonate + H+ + NADPH → D-Gluconate + NADP+  (cytosol)
   Genes: WP_062595886.1

14. 2-dehydro-L-gulonate reductase (NADH)
   2-Dehydro-L-gulonate + H+ + NADH → L-Idonate + NAD+  (cytosol)
   Genes: WP_062595886.1

15. 2-dehydro-L-gulonate reductase (NADPH)
   2-Dehydro-L-gulonate + H+ + NADPH → L-Idonate + NADP+  (cytosol)
   Genes: WP_062595886.1

16. 2 Phosphoglycolate transport inout via proton symport
   2-Phosphoglycolate [extracellular space] + H+ [extracellular space] ⇌ 2-Phosphoglycolate [cytosol] + H+ [cytosol]

17. DHCINM transport via diffusion  extracellular to periplasm
   3,4-Dihydroxy-trans-cinnamate [extracellular space] ⇌ 3,4-Dihydroxy-trans-cinnamate [periplasm]

18. DHCINM transport via diffusion   periplasm
   3,4-Dihydroxy-trans-cinnamate [periplasm] ⇌ 3,4-Dihydroxy-trans-cinnamate [cytosol]

19. 3  AMP transport inout via proton symport
   3 AMP [extracellular space] + H+ [extracellular space] → 3 AMP [cytosol] + H+ [cytosol]

20. 3  nucleotidase  3  AMP, EC 3.1.3.6
   3 AMP + H_2O ⇌ Adenosine + Phosphate  (cytosol)
   Genes: WP_062594819.1

21. 3  CMP transport in via proton symport
   3 CMP [extracellular space] + H+ [extracellular space] → 3 CMP [cytosol] + H+ [cytosol]

22. 3  nucleotidase  3  cMP, EC 3.1.3.6
   3 CMP + H_2O ⇌ Cytidine + Phosphate  (cytosol)
   Genes: WP_062594819.1

23. 3 Hydroxyacyl ACPCoA Transacylase
   (R)-3-Hydroxyoctanoyl-[acyl-carrier protein] + CoA ⇌ Acyl carrier protein + (R)-Hydroxyoctanoyl-CoA  (cytosol)

24. Acyl-[acyl-carrier-protein] synthetase  (n-C16:1)
   Acyl carrier protein + ATP + Hexadecenoate (n-C16:1) → AMP + Cis-hexadec-9-enoyl-[acyl-carrier protein] (n-C16:1) + Diphosphate  (cytosol)
   Genes: WP_062468856.1

25. Acyl-(acyl carrier protein):phosphate acyltransferase (C16:1)
   H+ + Cis-hexadec-9-enoyl-[acyl-carrier protein] (n-C16:1) + Phosphate → Acyl carrier protein + Hexadecanoyl-phosphate (n-C16:1)  (cytosol)
   Genes: WP_062468856.1 or WP_082477382.1 or (WP_062468856.1 and WP_082477382.1)

26. Acyl-[acyl-carrier-protein] synthetase  (n-C8:0), EC 6.2.1.
   Acyl carrier protein + ATP + Octanoate (n-C8:0) → AMP + Octanoyl-ACP (n-C8:0ACP) + Diphosphate  (cytosol)
   Genes: WP_062468856.1

27. Acyl-phosphate:glycerol-3-phosphate acyltransferase (C16:1)
   Glycerol 3-phosphate + Hexadecanoyl-phosphate (n-C16:1) → 1-hexadec-9-enoyl-sn-glycerol 3-phosphate + H+ + Phosphate  (cytosol)
   Genes: WP_062596619.1

28. 3 hydroxyacyl Coa dehydratase   3R  3 hydroxyoctanoyl CoA
   (R)-Hydroxyoctanoyl-CoA ⇌ H_2O + Trans-Oct-2-enoyl-CoA  (cytosol)
   Genes: WP_062596015.1

29. 1 Pyrroline 2 carboxylate cyclation
   5-Amino-2-oxopentanoate ⇌ 1-Pyrroline-2-carboxylate + H_2O + H+  (cytosol)
   Genes: none (spontaneous)

30. Delta1 piperideine 2 carboxylate reductase
   1-Pyrroline-2-carboxylate + 2 H+ + NADPH → NADP+ + L-Proline  (cytosol)
   Genes: WP_062595703.1

31. Biomass reaction
   0.000223 10-Formyltetrahydrofolate + 0.513689 L-Alanine + 0.000223 S-Adenosyl-L-methionine + 0.295792 L-Arginine + 0.241055 L-Asparagine + 0.241055 L-Aspartate + 54.1248 ATP + 0.005205 Calcium + 0.005205 Chloride + 0.000576 CoA + 0.0001 Cobalt + 0.133508 CTP + 0.000709 Copper + 0.09158 L-Cysteine + 0.026166 DATP + 0.027017 DCTP + 0.027017 DGTP + 0.026166 DTTP + 0.000223 FAD + 0.006715 Iron (II) + 0.007808 Iron (III) + 0.26316 L-Glutamine + 0.26316 L-Glutamate + 0.612638 Glycine + 0.215096 GTP + 48.6015 H_2O + 0.094738 L-Histidine + 0.290529 L-Isoleucine + 0.195193 Potassium + 0.450531 L-Leucine + 0.343161 L-Lysine + 0.153686 L-Methionine + 0.008675 Magnesium + 0.000223 5,10-Methylenetetrahydrofolate + 0.000691 Manganese + 0.0001 Menaquinol 8 + 0.001831 NAD+ + 0.000447 NADP+ + 0.185265 L-Phenylalanine + 0.221055 L-Proline + 0.000223 Pyridoxal 5'-phosphate + 0.000223 Riboflavin + 0.215792 L-Serine + 0.004338 Sulfate + 0.000223 5,6,7,8-Tetrahydrofolate + 0.000223 Thiamine diphosphate + 0.253687 L-Threonine + 0.056843 L-Tryptophan + 0.137896 L-Tyrosine + 0.1 Undecaprenyl-diphospho-N-acetylmuramoyl-(N-acetylglucosamine)-L-ala-D-glu-meso-2,6-diaminopimeloyl-D-ala-D-ala + 0.144104 UTP + 0.423162 L-Valine + 0.000341 Zinc → 53.95 ADP + 53.95 H+ + 53.9457 Phosphate + 0.773903 Diphosphate  (cytosol)

32. 1 Pyrroline 4 hydroxy 2 carboxylate aminohydrolase  decyclizing
   1 pyrroline 4 hydroxy 2 carboxylate + H_2O + H+ → 2 5 Dioxopentanoate + Ammonium  (cytosol)
   Genes: WP_062592608.1

33. 3-aminoacrylate hydrolase, EC 3.5.1.-
   3-Aminoacrylate + H_2O + H+ → Malonate semialdehyde + Ammonium  (cytosol)
   Genes: WP_062596975.1

34. 3  nucleotidase  3  UMP, EC 3.1.3.6
   3 UMP + H_2O ⇌ Phosphate + Uridine  (cytosol)
   Genes: WP_062594819.1

35. Uridine hydrolase, EC 3.2.2.3
   H_2O + Uridine → D-Ribose + Uracil  (cytosol)
   Genes: WP_062595248.1 or WP_062595921.1

36. 3  nucleotidase  guanosine 3  phosphate, EC 3.1.3.6
   Guanosine 3 phosphate + H_2O ⇌ Guanosine + Phosphate  (cytosol)
   Genes: WP_062594819.1

37. Guanosine transport out via proton antiport (periplasm)
   Guanosine [cytosol] + H+ [periplasm] → Guanosine [periplasm] + H+ [cytosol]
   Genes: WP_082477467.1

38. Guanosine transport in via proton symport (periplasm)
   Guanosine [periplasm] + H+ [periplasm] → Guanosine [cytosol] + H+ [cytosol]

39. Tripeptide (LalaDgluMdap) transport via ABC system (periplasm)
   L-alanine-D-glutamate-meso-2,6-diaminoheptanedioate [periplasm] + ATP [cytosol] + H_2O [cytosol] → L-alanine-D-glutamate-meso-2,6-diaminoheptanedioate [cytosol] + ADP [cytosol] + H+ [cytosol] + Phosphate [cytosol]
   Genes: WP_062595437.1 or WP_062595440.1 or WP_062595605.1 or WP_082477245.1 or (WP_062595440.1 and WP_062595605.1 and WP_062596203.1) or (WP_062591813.1 and WP_062592061.1 and WP_062596646.1 and WP_062596647.1 and WP_062596648.1) or (WP_062591813.1 and WP_062596646.1 and WP_062596647.1 and WP_062596648.1 and WP_062596855.1) or (WP_062591813.1 and WP_062596646.1 and WP_062596647.1 and WP_062596648.1 and WP_200943893.1)

40. L-alanyl-gamma-D-glutamyl-meso-diaminopimelate hydrolase
   L-alanine-D-glutamate-meso-2,6-diaminoheptanedioate + H_2O → Meso-2,6-Diaminoheptanedioate + L-alanine-D-glutamate  (cytosol)

41. L-alanyl-gamma-glutamate epimerase, EC 5.1.1.20
   L-alanine-D-glutamate ⇌ L-alanine-L-glutamate  (cytosol)
   Genes: WP_062592904.1

42. 4-Aminobutyraldehyde:NAD+ oxidoreductase, EC 1.2.1.3
   4-Aminobutanal + H_2O + NADP+ ⇌ 4-Aminobutanoate + 2 H+ + NADPH  (cytosol)
   Genes: WP_062592232.1 or WP_062597255.1 or WP_062597298.1

43. GABA transport via ABC system  periplasm
   4-Aminobutanoate [periplasm] + ATP [cytosol] + H_2O [cytosol] → 4-Aminobutanoate [cytosol] + ADP [cytosol] + H+ [cytosol] + Phosphate [cytosol]
   Genes: WP_062594272.1 and WP_062596942.1 and WP_156468046.1

44. Cis 4 Hydroxy D proline transport via ABC system
   Cis 4 Hydroxy D proline [periplasm] + ATP [cytosol] + H_2O [cytosol] → Cis 4 Hydroxy D proline [cytosol] + ADP [cytosol] + H+ [cytosol] + Phosphate [cytosol]

45. Cis 4 hydroxy D proline oxidase
   Cis 4 Hydroxy D proline + 2 Ferricytochrome c C42H52FeN8O6S2 → 1 pyrroline 4 hydroxy 2 carboxylate + 2 Ferrocytochrome c C42H53FeN8O6S2 + H+  (cytosol)
   Genes: WP_062596022.1

46. Cytochrome c oxidase aa3  2 protons1 electron    periplasm
   2 Ferrocytochrome c C42H53FeN8O6S2 [cytosol] + 2 H+ [cytosol] + 0.5 O_2 [cytosol] → 2 Ferricytochrome c C42H52FeN8O6S2 [cytosol] + H_2O [cytosol] + 2 H+ [periplasm]
   Genes: WP_132534912.1

47. Tetrapeptide (LalaDgluMdapDala) transport via ABC system (periplasm)
   L-alanine-D-glutamate-meso-2,6-diaminoheptanedioate-D-alanine [periplasm] + ATP [cytosol] + H_2O [cytosol] → L-alanine-D-glutamate-meso-2,6-diaminoheptanedioate-D-alanine [cytosol] + ADP [cytosol] + H+ [cytosol] + Phosphate [cytosol]
   Genes: WP_062595437.1 or WP_062595440.1 or WP_062595605.1 or WP_082477245.1 or (WP_062595440.1 and WP_062595605.1 and WP_062596203.1) or (WP_062591813.1 and WP_062596646.1 and WP_062596647.1 and WP_200943893.1) or (WP_062591813.1 and WP_062592061.1 and WP_062596646.1 and WP_062596647.1 and WP_062596648.1) or (WP_062591813.1 and WP_062596646.1 and WP_062596647.1 and WP_062596648.1 and WP_062596855.1)

48. UDP-N-acetylmuramate:L-alanyl-gamma-D-glutamyl-meso-diaminopimelate-D-alanine ligase
   L-alanine-D-glutamate-meso-2,6-diaminoheptanedioate-D-alanine + ATP + UDP-N-acetylmuramate → ADP + H+ + Phosphate + UDP-N-acetylmuramoyl-L-alanyl-D-gamma-glutamyl-meso-2,6-diaminopimelate-D-alanine  (cytosol)

49. UDP-N-acetylmuramoyl-L-alanyl-D-gamma-glutamyl-meso-2,6-diaminopimelate-D-alanine L,D-carboxypeptidase
   H_2O + UDP-N-acetylmuramoyl-L-alanyl-D-gamma-glutamyl-meso-2,6-diaminopimelate-D-alanine → D-Alanine + UDP-N-acetylmuramoyl-L-alanyl-D-gamma-glutamyl-meso-2,6-diaminopimelate  (cytosol)

50. D-alanine transaminase
   D-Alanine + Pyridoxal 5'-phosphate → Pyridoxamine 5'-phosphate + Pyruvate  (cytosol)
   Genes: WP_062596701.1

51. L 3 aminoisobutyrate transaminase
   L-Alanine + (S)-Methylmalonate semialdehyde ⇌ L-3-Amino-isobutanoate + Pyruvate  (cytosol)
   Genes: WP_062592157.1

52. Acetolactate synthase (step 2)
   2-(alpha-Hydroxyethyl)thiamine diphosphate + Pyruvate → (S)-2-Acetolactate + Thiamine diphosphate  (cytosol)
   Genes: WP_156468018.1

53. PDC
   2-(alpha-Hydroxyethyl)thiamine diphosphate ⇌ Acetaldehyde + Thiamine diphosphate  (cytosol)

54. L Arginine pyruvate transaminase, EC 2.6.1.84
   L-Arginine + Pyruvate ⇌ 2-Oxoarginine + L-Alanine  (cytosol)
   Genes: WP_200943887.1

55. Oxoarginine decarboxylase, EC 4.1.1.75
   2-Oxoarginine + H+ → CO_2 + 4-Guanidinobutanal  (cytosol)

56. Phosphoribosylaminoimidazole carboxylase  ATP dependent
   5-amino-1-(5-phospho-D-ribosyl)imidazole + ATP + CO_2 + H_2O → 5-amino-1-(5-phospho-D-ribosyl)imidazole-4-carboxylate + ADP + 2 H+ + Phosphate  (cytosol)
   Genes: WP_062595808.1 and WP_062596003.1

57. Phosphoribosylaminoimidazole carboxylase (mutase rxn), EC 5.4.99.18
   5-amino-1-(5-phospho-D-ribosyl)imidazole-4-carboxylate ⇌ 5-phosphoribosyl-5-carboxyaminoimidazole  (cytosol)
   Genes: WP_062596003.1

58. MNXR26399
   Carbon monoxide + 2 Oxidized ferredoxin + H_2O ⇌ CO_2 + 2 Reduced ferredoxin + 2 H+  (cytosol)
   Genes: WP_062595966.1

59. PNCDC_1
   H+ + N-Pantothenoylcysteine ⇌ CO_2 + Pantetheine  (cytosol)

60. HMEDS
   2-C-methyl-D-erythritol 2,4-cyclodiphosphate + 2 Reduced ferredoxin → 2 Oxidized ferredoxin + H_2O + Hmbpp c  (cytosol)
   Genes: WP_062596384.1

61. 4 (Phosphooxy pentanoyl CoA mutase
   2 Pentenoyl CoA + H_2O → 3-Hydroxypentoyl-CoA  (cytosol)

62. 3-hydroxyacyl-CoA dehydrogenase (3-hydroxyacyl-CoA dehydrogenase (3-oxovaleryl-CoA))
   3-Ocopentanoyl-CoA + H+ + NADH ⇌ 3-Hydroxypentoyl-CoA + NAD+  (cytosol)
   Genes: WP_062595665.1

63. 3-hydroxyacyl-CoA dehydratase (3-hydroxypentanoyl-CoA)
   3-Hydroxypentoyl-CoA ⇌ H_2O + Pent-2-enoyl-CoA  (cytosol)
   Genes: WP_062594397.1 or WP_062596671.1

64. D amino valeric acid transport via ABC system  periplasm
   5-Aminopentanoate [periplasm] + ATP [cytosol] + H_2O [cytosol] → 5-Aminopentanoate [cytosol] + ADP [cytosol] + H+ [cytosol] + Phosphate [cytosol]
   Genes: WP_062591930.1 and WP_062591935.1 and WP_062591936.1 and WP_062597141.1 and WP_200943854.1

65. 6-phospho-beta-galactosidase
   H_2O + Lactose-6-phosphate ⇌ D-Galactose 6-phosphate + Beta-D-Glucose  (cytosol)
   Genes: WP_062596860.1

66. 4 acetamidobutyrate deacetylase, EC 3.5.1.63
   4 Acetamidobutanoate + H_2O → 4-Aminobutanoate + Acetate  (cytosol)

67. AADb
   Acetate + ATP ⇌ Acetyl-adenylate + Diphosphate  (cytosol)
   Genes: WP_062593584.1 or WP_062595654.1

68. AADa
   Acetyl-adenylate + CoA ⇌ Acetyl-CoA + AMP  (cytosol)
   Genes: WP_062593584.1 or WP_062595654.1

69. Acetyl adenylate CoA ligase AMP-forming
   Acetyl adenylate + CoA ⇌ Acetyl-CoA + AMP  (cytosol)
   Genes: WP_062595654.1

70. Acetyl-CoA acyltransferase (hexadecanoyl-CoA), (r)
   3-Oxooctadecanoyl-CoA + CoA ⇌ Acetyl-CoA + Palmitoyl-CoA (n-C16:0CoA)  (cytosol)
   Genes: WP_062595171.1

71. Acetyl-CoA:oxalate CoA-transferase
   Acetyl-CoA + Oxalate ⇌ Acetate + Oxalyl-CoA  (cytosol)
   Genes: WP_082477411.1

72. Acetate CoA ligase AMP-forming
   Acetate + ATP → Acetyl adenylate + Diphosphate  (cytosol)
   Genes: WP_062595654.1

73. Glycine betaine CoA C acetyltransferase
   CoA + 3 dehydrocarnitine coenzyme A ⇌ Acetyl-CoA + Glycine betaine coenzyme A  (cytosol)
   Genes: WP_062594444.1 or WP_062596356.1

74. B-ketoacyl synthetase (n-C18:1)
   Acetyl-CoA + 22 H+ + 8 Malonyl CoA + 15 NADPH → 8 CO_2 + 9 CoA + 7 H_2O + 15 NADP+ + Octadecenoate (n-C18:1)  (cytosol)
   Genes: (WP_062594841.1 and WP_062594842.1 and WP_062596355.1) or (WP_062469489.1 and WP_062594841.1 and WP_062594842.1 and WP_062596355.1)

75. N-acetylmuramate 6-phosphate hydrolase, EC 4.2.1.126
   N-acetylmuramate 6-phosphate + H_2O → N-Acetyl-D-glucosamine 6-phosphate + D-Lactate  (cytosol)
   Genes: WP_062595528.1

76. N-Acetylneuraminate pyruvate-lyase, EC 2.5.1.56
   N-Acetyl-D-mannosamine + H_2O + Phosphoenolpyruvate ⇌ N-Acetylneuraminate + Phosphate  (cytosol)

77. Acetoin transport via ABC system
   R Acetoin [extracellular space] + ATP [cytosol] + H_2O [cytosol] → R Acetoin [cytosol] + ADP [cytosol] + H+ [cytosol] + Phosphate [cytosol]
   Genes: WP_062591655.1 or WP_062596341.1

78. Acetoin dehydrogenase
   R Acetoin + CoA + NAD+ → Acetaldehyde + Acetyl-CoA + H+ + NADH  (cytosol)
   Genes: WP_062594154.1 or (WP_062591713.1 and WP_062594919.1)

79. B-ketoacyl synthetase (n-C16:1)
   Acetyl-CoA + 19 H+ + 7 Malonyl CoA + 13 NADPH → 7 CO_2 + 8 CoA + 6 H_2O + Hexadecenoate (n-C16:1) + 13 NADP+  (cytosol)
   Genes: (WP_062594841.1 and WP_062594842.1 and WP_062596355.1) or (WP_062469489.1 and WP_062594841.1 and WP_062594842.1 and WP_062596355.1)

80. Acetoin efflux  via ABC system
   R Acetoin [cytosol] + ATP [cytosol] + H_2O [cytosol] → R Acetoin [extracellular space] + ADP [cytosol] + H+ [cytosol] + Phosphate [cytosol]
   Genes: WP_062596341.1

81. N-Acetyl-D-glucosamine(anhydrous)N-Acetylmuramyl-tripeptide beta -1,4-N-acetylglucosaminidase
   N-Acetyl-D-glucosamine(anhydrous)N-Acetylmuramyl-tripeptide + H_2O → N-Acetyl-D-glucosamine + 1,6-anhydrous-N-Acetylmuramyl-tripeptide  (cytosol)
   Genes: WP_062596473.1

82. Anhydrous-N-Acetylmuramyl-tripeptide amidase
   1,6-anhydrous-N-Acetylmuramyl-tripeptide + H_2O → L-alanine-D-glutamate-meso-2,6-diaminoheptanedioate + 1,6-anhydrous-N-Acetylmuramate  (cytosol)

83. 1,6-anhydrous-N-Acetylmuramate kinase
   1,6-anhydrous-N-Acetylmuramate + ATP + H_2O → N-acetylmuramate 6-phosphate + ADP + H+  (cytosol)
   Genes: WP_062593054.1

84. N-Acetyl-D-glucosamine(anhydrous)N-Acetylmuramyl-tetrapeptide beta -1,4-N-acetylglucosaminidase
   N-Acetyl-D-glucosamine(anhydrous)N-Acetylmuramyl-tetrapeptide + H_2O → N-Acetyl-D-glucosamine + 1,6-anhydrous-N-Acetylmuramyl-tetrapeptide  (cytosol)
   Genes: WP_062596473.1

85. Anhydrous-N-Acetylmuramyl-tetrapeptide amidase
   1,6-anhydrous-N-Acetylmuramyl-tetrapeptide + H_2O → L-alanine-D-glutamate-meso-2,6-diaminoheptanedioate-D-alanine + 1,6-anhydrous-N-Acetylmuramate  (cytosol)

86. N-Acetyl-D-glucosamine(anhydrous)N-Acetylmuramyl beta -1,4-N-acetylglucosaminidase
   N-Acetyl-D-glucosamine(anhydrous)N-Acetylmuramic acid + H_2O → N-Acetyl-D-glucosamine + 1,6-anhydrous-N-Acetylmuramate  (cytosol)
   Genes: WP_062596473.1

87. Autoinducer-2 ABC transporter
   ATP [cytosol] + H_2O [cytosol] + (2R,4S)-2-methyl-2,3,3,4-tetrahydroxytetrahydrofuran [periplasm] → ADP [cytosol] + H+ [cytosol] + (2R,4S)-2-methyl-2,3,3,4-tetrahydroxytetrahydrofuran [cytosol] + Phosphate [cytosol]
   Genes: WP_062595521.1 and WP_062595523.1 and WP_062596948.1

88. Quorum signal AI-2 exporter
   (2R,4S)-2-methyl-2,3,3,4-tetrahydroxytetrahydrofuran [cytosol] → (2R,4S)-2-methyl-2,3,3,4-tetrahydroxytetrahydrofuran [periplasm]
   Genes: WP_082477346.1

89. Alkaline phosphatase (Dihydroneopterin)
   2-Amino-4-hydroxy-6-(erythro-1,2,3-trihydroxypropyl)dihydropteridine triphosphate + 3 H_2O → Dihydroneopterin + 2 H+ + 3 Phosphate  (cytosol)
   Genes: WP_062596925.1

90. Dihydroneopterin aldolase
   Dihydroneopterin → 2 Amino 4 hydroxy 6 hydroxymethyl 7 8 dihydropteridine + Glycolaldehyde  (cytosol)
   Genes: WP_062592939.1

91. D-alanyl-D-alanine (DalaDala) transport via ABC system (periplasm)
   D-Alanyl-D-alanine [periplasm] + ATP [cytosol] + H_2O [cytosol] → ADP [cytosol] + D-Alanyl-D-alanine [cytosol] + H+ [cytosol] + Phosphate [cytosol]
   Genes: (WP_062470068.1 and WP_062595029.1 and WP_062595030.1 and WP_062595031.1) or (WP_062592052.1 and WP_062592058.1 and WP_062596855.1 and WP_162242467.1) or (WP_062592052.1 and WP_062592058.1 and WP_062597031.1 and WP_162242467.1) or (WP_062595029.1 and WP_062595030.1 and WP_062595031.1 and WP_062595032.1) or (WP_062470068.1 and WP_062595029.1 and WP_062595030.1 and WP_062595031.1 and WP_062595032.1) or (WP_062470068.1 and WP_062595029.1 and WP_062595030.1 and WP_062595031.1 and WP_156468174.1) or (WP_062592052.1 and WP_062592058.1 and WP_062596855.1 and WP_062597031.1 and WP_162242467.1)

92. L Alaninylglutamate  LalaLglu  transport via ABC system  periplasm
   L-alanine-L-glutamate [periplasm] + ATP [cytosol] + H_2O [cytosol] → L-alanine-L-glutamate [cytosol] + ADP [cytosol] + H+ [cytosol] + Phosphate [cytosol]
   Genes: (WP_062470068.1 and WP_062595029.1 and WP_062595030.1 and WP_062595031.1) or (WP_062470068.1 and WP_062595029.1 and WP_062595030.1 and WP_062595031.1 and WP_156468174.1)

93. L Alaninylhistidine  Ala His  transport via ABC system  periplasm
   L alaninylhistidine [periplasm] + ATP [cytosol] + H_2O [cytosol] → ADP [cytosol] + L alaninylhistidine [cytosol] + H+ [cytosol] + Phosphate [cytosol]
   Genes: (WP_062470068.1 and WP_062595029.1 and WP_062595030.1 and WP_062595031.1) or (WP_062470068.1 and WP_062595029.1 and WP_062595030.1 and WP_062595031.1 and WP_156468174.1)

94. Aminopeptidase  Ala His
   L alaninylhistidine + H_2O → L-Alanine + L-Histidine  (cytosol)
   Genes: WP_062594733.1 or WP_062594851.1

95. Alanine transaminase
   L-Alanine + Pyridoxal 5'-phosphate → Pyridoxamine 5'-phosphate + Pyruvate  (cytosol)
   Genes: WP_062596701.1

96. Putrescine Transaminase  pyruvate
   Putrescine + Pyruvate → 4-Aminobutanal + L-Alanine  (cytosol)
   Genes: WP_062594446.1

97. L-alanine export via facilited diffusion
   L-Alanine [cytosol] → L-Alanine [periplasm]

98. L-alanine transport via ABC system (periplasm)
   L-Alanine [periplasm] + ATP [cytosol] + H_2O [cytosol] → ADP [cytosol] + L-Alanine [cytosol] + H+ [cytosol] + Phosphate [cytosol]
   Genes: (WP_062591935.1 and WP_062591936.1 and WP_062597141.1 and WP_132537464.1) or (WP_062591930.1 and WP_062591935.1 and WP_062591936.1 and WP_062597141.1 and WP_132537464.1) or (WP_062591930.1 and WP_062591935.1 and WP_062591936.1 and WP_062597141.1 and WP_200943854.1) or (WP_062596071.1 and WP_062596072.1 and WP_062596073.1 and WP_062596965.1 and WP_082477328.1)

99. L Alaninylleucine  Ala Leu  transport via ABC system  periplasm
   L alaninylleucine [periplasm] + ATP [cytosol] + H_2O [cytosol] → ADP [cytosol] + L alaninylleucine [cytosol] + H+ [cytosol] + Phosphate [cytosol]
   Genes: (WP_062470068.1 and WP_062595029.1 and WP_062595030.1 and WP_062595031.1) or (WP_062470068.1 and WP_062595029.1 and WP_062595030.1 and WP_062595031.1 and WP_156468174.1)

100. Aminopeptidase  Ala Leu
   L alaninylleucine + H_2O → L-Alanine + L-Leucine  (cytosol)
   Genes: WP_062594733.1 or WP_062594851.1

101. L-leucine transport out via proton antiport (periplasm)
   H+ [periplasm] + L-Leucine [cytosol] → H+ [cytosol] + L-Leucine [periplasm]
   Genes: WP_062595527.1

102. L-leucine transport via ABC system (periplasm)
   ATP [cytosol] + H_2O [cytosol] + L-Leucine [periplasm] → ADP [cytosol] + H+ [cytosol] + L-Leucine [cytosol] + Phosphate [cytosol]
   Genes: (WP_062591930.1 and WP_062591935.1 and WP_062591936.1 and WP_132537464.1) or (WP_062591930.1 and WP_062591935.1 and WP_062591936.1 and WP_200943854.1) or (WP_062591935.1 and WP_062591936.1 and WP_062597141.1 and WP_132537464.1) or (WP_062592818.1 and WP_062592820.1 and WP_062592822.1 and WP_062592824.1) or (WP_062594503.1 and WP_062594504.1 and WP_062594505.1 and WP_062594507.1) or (WP_062591930.1 and WP_062591935.1 and WP_062591936.1 and WP_062591940.1 and WP_200943854.1) or (WP_062591930.1 and WP_062591935.1 and WP_062591936.1 and WP_062597141.1 and WP_132537464.1) or (WP_062591930.1 and WP_062591935.1 and WP_062591936.1 and WP_062597141.1 and WP_200943854.1) or (WP_062596071.1 and WP_062596072.1 and WP_062596073.1 and WP_062596965.1 and WP_082477328.1)

103. L-leucine transport via diffusion (extracellular to periplasm)
   L-Leucine [extracellular space] ⇌ L-Leucine [periplasm]
   Genes: WP_062595410.1 or WP_062595801.1

104. L Alaninylthreonine  Ala thr  transport via ABC system  periplasm
   L alaninylthreonine [periplasm] + ATP [cytosol] + H_2O [cytosol] → ADP [cytosol] + L alaninylthreonine [cytosol] + H+ [cytosol] + Phosphate [cytosol]
   Genes: (WP_062470068.1 and WP_062595029.1 and WP_062595030.1 and WP_062595031.1) or (WP_062470068.1 and WP_062595029.1 and WP_062595030.1 and WP_062595031.1 and WP_156468174.1)

105. Aminopeptidase  Ala Thr
   L alaninylthreonine + H_2O → L-Alanine + L-Threonine  (cytosol)
   Genes: WP_062594733.1 or WP_062594851.1

106. L Alaninyltryptophan  Ala Trp  transport via ABC system  periplasm
   L alaninyltryptophan [periplasm] + ATP [cytosol] + H_2O [cytosol] → ADP [cytosol] + L alaninyltryptophan [cytosol] + H+ [cytosol] + Phosphate [cytosol]
   Genes: (WP_062470068.1 and WP_062595029.1 and WP_062595030.1 and WP_062595031.1) or (WP_062470068.1 and WP_062595029.1 and WP_062595030.1 and WP_062595031.1 and WP_156468174.1)

107. Aminopeptidase  Ala Trp
   L alaninyltryptophan + H_2O → L-Alanine + L-Tryptophan  (cytosol)
   Genes: WP_062594733.1 or WP_062594851.1

108. L-tryptophan transport out (periplasm)
   L-Tryptophan [cytosol] → L-Tryptophan [periplasm]
   Genes: WP_062595684.1

109. L-tryptophan reversible transport via proton symport (periplasm)
   H+ [periplasm] + L-Tryptophan [periplasm] → H+ [cytosol] + L-Tryptophan [cytosol]
   Genes: WP_062595684.1 or WP_082477447.1

110. L-alanine transport via ABC system
   L-Alanine [extracellular space] + ATP [cytosol] + H_2O [cytosol] → ADP [cytosol] + L-Alanine [cytosol] + H+ [cytosol] + Phosphate [cytosol]
   Genes: WP_062591780.1 or WP_082477341.1 or WP_200943903.1 or (WP_062591935.1 and WP_062591936.1 and WP_062596844.1)

111. Aldehyde dehydrogenase  propanal  NAD
   H_2O + NAD+ + Propanal → 2 H+ + NADH + Propionate (n-C3:0)  (cytosol)
   Genes: WP_062594398.1

112. APAT_1
   ATP + Propionate (n-C3:0) ⇌ Propionyladenylate + Diphosphate  (cytosol)
   Genes: WP_062593584.1 or WP_062595654.1

113. PACPT_1
   CoA + Propionyladenylate ⇌ AMP + Propanoyl-CoA  (cytosol)
   Genes: WP_062593584.1 or WP_062595654.1

114. Propanoyl-CoA:NADP+ 2-oxidoreductase, EC 1.3.1.-, 1.3.1.84
   NADP+ + Propanoyl-CoA ⇌ H+ + NADPH + Propenoyl-CoA  (cytosol)
   Genes: WP_062596877.1

115. Acetyl-CoA C-acyltransferase (3-oxovaleryl-CoA)
   Acetyl-CoA + Propanoyl-CoA ⇌ 3-Ocopentanoyl-CoA + CoA  (cytosol)
   Genes: WP_062595171.1

116. Aldehyde dehydrogenase (propanal, NADP)
   H_2O + NADP+ + Propanal → 2 H+ + NADPH + Propionate (n-C3:0)  (cytosol)
   Genes: WP_062592232.1

117. Aldehyde dehydrogenase (butanal, NAD)
   Butanal + H_2O + NAD+ → Butyrate (n-C4:0) + 2 H+ + NADH  (cytosol)
   Genes: WP_062594398.1

118. Aldehyde dehydrogenase  methylmalonate semialdehyde  NAD
   H_2O + S Methylmalonate semialdehyde + NAD+ → 2 H+ + Methylmalonate + NADH  (cytosol)
   Genes: WP_062594398.1

119. ALDH_1
   H_2O + (S)-Methylmalonate semialdehyde + NAD+ ⇌ 2 H+ + Methylmalonate + NADH  (cytosol)

120. Aldehyde dehydrogenase  pentanal  NAD, EC 1.2.1.19, 1.2.1.24, 1.2.1.3
   H_2O + NAD+ + Pentanal → 2 H+ + NADH + Pentanoate  (cytosol)
   Genes: WP_062594398.1

121. Fatty acid  CoA ligase  pentanoate
   ATP + CoA + Pentanoate → AMP + Diphosphate + Pentanoyl-CoA  (cytosol)
   Genes: WP_062595208.1

122. Fatty acid CoA thioesterase  pentanoate
   H_2O + Pentanoyl-CoA → CoA + H+ + Pentanoate  (cytosol)
   Genes: WP_062596294.1

123. Acyl-CoA dehydrogenase (pentanoyl-CoA)
   FAD + Pentanoyl-CoA ⇌ FADH2 + Pent-2-enoyl-CoA  (cytosol)

124. Aldehyde dehydrogenase  hexanal  NAD, EC 1.2.1.3, 1.2.1.36, 1.2.1.48, 1.2.1.5
   H_2O + Hexanal + NAD+ → 2 H+ + Hexanoate (n-C6:0) + NADH  (cytosol)
   Genes: WP_062594398.1

125. Fatty acid  CoA ligase  hexanoate
   ATP + CoA + Hexanoate (n-C6:0) → AMP + Hexanoyl-CoA (n-C6:0CoA) + Diphosphate  (cytosol)
   Genes: WP_062595208.1

126. Fatty-acid-CoA thioesterase (hexanoate)
   H_2O + Hexanoyl-CoA (n-C6:0CoA) → CoA + H+ + Hexanoate (n-C6:0)  (cytosol)
   Genes: WP_062596294.1

127. Aminopeptidase
   Gly asp L + H_2O ⇌ L-Aspartate + Glycine  (cytosol)
   Genes: WP_062591842.1

128. L-aspartate oxidase
   L-Aspartate + Ubiquinone-8 → H+ + Iminoaspartate + Ubiquinol-8  (cytosol)
   Genes: WP_062594956.1

129. L-aspartate oxidase
   L-Aspartate + Menaquinone 8 → H+ + Iminoaspartate + Menaquinol 8  (cytosol)
   Genes: WP_062594956.1

130. Quinol monooxygenase (menaquinol 8)
   Menaquinol 8 + 2 O_2 → 2 H+ + Menaquinone 8 + 2 Superoxide anion  (cytosol)

131. L-aspartate oxidase (deaminating; oxaloacetate)
   L-Aspartate + H_2O + O_2 → Hydrogen peroxide + H+ + Ammonia + Oxaloacetate  (cytosol)
   Genes: WP_062594956.1

132. L-Aspartate 2-oxoglutarate aminotransferase
   L-Arogenate + Oxaloacetate ⇌ L-Aspartate + H+ + Prephenate  (cytosol)
   Genes: WP_062594743.1

133. Glycine-cleavage complex
   GcvH N6-(lipoyl)lysine + Glycine + H+ → CO_2 + S-Aminomethyldihydrolipoylprotein (gcvH)  (cytosol)
   Genes: WP_062473564.1

134. Glycine cleavage complex
   S-Aminomethyldihydrolipoylprotein (gcvH) + 5,6,7,8-Tetrahydrofolate → Dihydrolipolprotein (gcvH) + 5,10-Methylenetetrahydrofolate + Ammonium  (cytosol)
   Genes: WP_062473564.1

135. Glycine-cleavage complex
   Dihydrolipolprotein (gcvH) + NAD+ ⇌ GcvH N6-(lipoyl)lysine + H+ + NADH  (cytosol)
   Genes: WP_062473564.1

136. MRF
   Reduced ferredoxin + 3 H+ + 5,10-Methylenetetrahydrofolate → 5-Methyltetrahydrofolate + Oxidized ferredoxin  (cytosol)
   Genes: WP_062595632.1

137. CO2FO
   Carbon monoxide + Oxidized ferredoxin + H_2O → CO_2 + Reduced ferredoxin + 2 H+  (cytosol)
   Genes: WP_062597169.1

138. 2C-methyl-D-erythritol 2,4 cyclodiphosphate dehydratase (FRDX)
   2-C-methyl-D-erythritol 2,4-cyclodiphosphate + 2 Reduced ferredoxin + H+ → 2 Oxidized ferredoxin + 1-hydroxy-2-methyl-2-(E)-butenyl 4-diphosphate + H_2O  (cytosol)
   Genes: WP_062596384.1

139. MECDPDH4E
   2-C-methyl-D-erythritol 2,4-cyclodiphosphate + Reduced ferredoxin + H+ ⇌ Oxidized ferredoxin + 1-hydroxy-2-methyl-2-(E)-butenyl 4-diphosphate + H_2O  (cytosol)
   Genes: WP_062596384.1

140. Aminopeptidase
   H_2O + Proline-histidine-glutamine tripeptide → L-Glutamate + L-Histidine + L-Proline  (cytosol)
   Genes: WP_062591842.1

141. DABA aminotransferase
   L-2,4-Diaminobutanoate + 2-Oxoglutarate + H+ ⇌ L-Aspartate 4-semialdehyde + L-Glutamate  (cytosol)
   Genes: WP_062594446.1

142. Gamma glutamyl diaminopropane synthase
   1 3 Diaminopropane + ATP + L-Glutamate → ADP + Gamma glutamyl diaminopropane + H+ + Phosphate  (cytosol)
   Genes: WP_062595061.1

143. Gamma glutamyl diaminopropane oxidase
   Gamma glutamyl diaminopropane + H_2O + O_2 → Gamma glutamyl beta Aminopropion aldehyde + Hydrogen peroxide + Ammonium  (cytosol)

144. Gamma glutamyl beta aminopropionate dehydrogenase
   Gamma glutamyl beta Aminopropion aldehyde + H_2O + NAD+ ⇌ Gamma glutamyl gamma beta Aminopropionate + 2 H+ + NADH  (cytosol)
   Genes: WP_062594398.1

145. Gamma glutamyl beta aminopropionic acid hydrolase
   Gamma glutamyl gamma beta Aminopropionate + H_2O → Beta-Alanine + L-Glutamate  (cytosol)
   Genes: WP_062595885.1

146. Gamma glutamyl putrescine synthase, EC 6.3.1.11
   ATP + L-Glutamate + Putrescine → ADP + Gamma-glutamyl-putrescine + H+ + Phosphate  (cytosol)
   Genes: WP_062595061.1

147. Gamma glutamyl putrescine oxidase
   Gamma-glutamyl-putrescine + H_2O + O_2 → Gamma-glutamyl-gamma-butyraldehyde + Hydrogen peroxide + Ammonium  (cytosol)
   Genes: WP_062595062.1

148. Gamma glutamyl spermidine synthase
   ATP + L-Glutamate + Spermidine → ADP + Gamma glutamyl spermidine + H+ + Phosphate  (cytosol)
   Genes: WP_062595061.1

149. Gamma glutamyl spermidine oxidase
   Gamma glutamyl spermidine + H_2O + O_2 → 1 3 Diaminopropane + Gamma-glutamyl-gamma-butyraldehyde + Hydrogen peroxide  (cytosol)
   Genes: WP_062595062.1

150. Glutamyl tRNA synthetase
   ATP + L-Glutamate + TRNA (Glu) → AMP + L-Glutamyl-tRNA(Glu) + Diphosphate  (cytosol)
   Genes: WP_082477299.1

151. Leucine transaminase (irreversible), EC 2.6.1.42, 2.6.1.6, 2.6.1.67
   4-Methyl-2-oxopentanoate + L-Glutamate → 2-Oxoglutarate + L-Leucine  (cytosol)
   Genes: WP_062594681.1

152. (S)-alpha-hydroxyglutarate dehydrogenase, EC 1.1.1.272, 1.1.1.399
   (S)-2-Hydroxyglutarate + NAD+ ⇌ 2-Oxoglutarate + H+ + NADH  (cytosol)
   Genes: WP_062593970.1

153. ASPA2
   3-Sulfino-L-alanine + 2-Oxoglutarate + H+ → 3-Sulfinopyruvate + L-Glutamate  (cytosol)
   Genes: WP_062592276.1

154. Aminopeptidase
   H_2O + Serine-glutamine-glycine tripeptide → L-Glutamate + Glycine + L-Serine  (cytosol)
   Genes: WP_062591842.1

155. L-serine dehydrogenase, EC 1.1.1.276
   NADP+ + L-Serine ⇌ 2-Aminomalonate semialdehyde + H+ + NADPH  (cytosol)
   Genes: WP_062596901.1 or WP_062597183.1

156. D-serine dehydrogenase
   NADP+ + D-Serine ⇌ 2-Aminomalonate semialdehyde + H+ + NADPH  (cytosol)
   Genes: WP_062596901.1 or WP_062597183.1

157. Serine racemase, EC 5.1.1.10, 5.1.1.18
   L-Serine ⇌ D-Serine  (cytosol)
   Genes: WP_062591679.1

158. Aminopeptidase  Gly Gln
   L glycinylglutamine + H_2O → L-Glutamine + Glycine  (cytosol)
   Genes: WP_062594733.1 or WP_062594851.1

159. Aminopeptidase  Gly Glu
   L glycinylglutamate + H_2O → L-Glutamate + Glycine  (cytosol)
   Genes: WP_062594733.1 or WP_062594851.1

160. Aminopeptidase  Gly Met
   L Glycinylmethionine + H_2O → Glycine + L-Methionine  (cytosol)
   Genes: WP_062594733.1 or WP_062594851.1

161. Methionine oxidation (spontaneous)
   Hydrogen peroxide + L-Methionine → H_2O + L-Methionine Sulfoxide  (cytosol)
   Genes: none (spontaneous)

162. Aminopeptidase  Gly Ser
   L glycinylserine + H_2O → Glycine + L-Serine  (cytosol)
   Genes: WP_062594733.1 or WP_062594851.1

163. Aminopeptidase  His Gly
   H_2O + L histidinylglycine → Glycine + L-Histidine  (cytosol)
   Genes: WP_062594733.1 or WP_062594851.1

164. Aminopeptidase  His His
   H_2O + L histidinylhistidine → 2 L-Histidine  (cytosol)
   Genes: WP_062594733.1 or WP_062594851.1

165. Aminopeptidase (pro-gly)
   H_2O + L-Prolinylglycine → Glycine + L-Proline  (cytosol)
   Genes: WP_062594733.1 or WP_062594851.1 or WP_082477231.1

166. L-arabinose transport via ABC system (periplasm), EC 3.6.3.17
   L-Arabinose [periplasm] + ATP [cytosol] + H_2O [cytosol] → ADP [cytosol] + L-Arabinose [cytosol] + H+ [cytosol] + Phosphate [cytosol]
   Genes: WP_062595524.1 and WP_062596187.1

Subsystem: G